One subsystem of KBase model GCF_000225325.1, a genome-scale metabolic model of Fructilactobacillus sanfranciscensis TMW 1.1304: 6 reactions and 2 genes.
The model file names no subsystems; reactions are grouped by the subsystem or pathway that their identifiers have in BiGG, VMH, KEGG or MetaCyc, so a group may be only a fragment of its pathway.

1. Acetyl-CoA:maltose O-acetyltransferase, EC 2.3.1.79
   Acetyl-CoA + Maltose -> CoA + Acetyl-maltose  (cytosol)
   Genes: LSA_RS05965

2. Maltodextrin glucosidase (maltoheptaose)
   H2O + Maltoheptaose <-> D-Glucose + Maltohexaose  (cytosol)
   Genes: LSA_RS00880

3. Maltodextrin glucosidase (maltopentaose)
   H2O + Maltopentaose <-> D-Glucose + Maltotetraose  (cytosol)
   Genes: LSA_RS00880

4. Maltodextrin glucosidase (maltohexaose)
   H2O + Maltohexaose <-> D-Glucose + Maltopentaose  (cytosol)
   Genes: LSA_RS00880

5. Maltodextrin glucosidase (maltotetraose)
   H2O + Maltotetraose <-> D-Glucose + Amylotriose  (cytosol)
   Genes: LSA_RS00880

6. allantoate amidohydrolase, EC 3.5.3.9
   CO2 + 2 NH3 + Ureidoglycolate -> 2 H2O + 2 H+ + Allantoate  (cytosol)

Genes: LSA_RS00880, LSA_RS05965

Subsystem: Alternate Carbon Metabolism